A KEGG organism pathway
Organism: Plantactinospora sp. KBS50 (Prokaryotes > Bacteria > Actinomycetota > Plantactinospora)
Projected from a reference pathway through KEGG orthologs, so not all of it need apply to this organism.

[Genes]
  CIK06_03195: 5-formyltetrahydrofolate cyclo-ligase [K01934; EC 6.3.3.2]
  CIK06_27560: hypothetical protein [K00287; EC 1.5.1.3]
  glyA (CIK06_06690): serine hydroxymethyltransferase [K00600; EC 2.1.2.1]
  CIK06_01340: hypothetical protein [K00560; EC 2.1.1.45]
  thyA (CIK06_27555): thymidylate synthase [K00560; EC 2.1.1.45]
  metH (CIK06_13915): methionine synthase [K00548; EC 2.1.1.13]

This pathway is Folate transport and metabolism - Plantactinospora sp. KBS50.
KEGG pathway plk04981
Class: Organismal Systems > Digestive system
